SRR9274822.asm1 (Gibbons-Lab/2021_microbiome_course_data): Central Metabolism
Organism: an organism or community that the file does not name
3 reactions and 3 genes.
The model file names no subsystems; reactions are grouped by the subsystem or pathway that their identifiers have in BiGG, VMH, KEGG or MetaCyc, so a group may be only a fragment of its pathway.

1. 1,3-propanediol dehydrogenase (13PPDH), EC 1.1.1.202
   3-Hydroxypropanal + H+ + NADH <=> 1,3-Propanediol + NAD+  (cytosol)
   Genes: k141_62_150

2. Fumarate reductase / succinate dehydrogenase (irreversible) (periplasmic, membrane potential dissipating) (FRD2rpp)
   2 H+ [periplasm] + Menaquinone 8 [cytosol] + Succinate [cytosol] => Fumarate [cytosol] + 2 H+ [cytosol] + Menaquinol 8 [cytosol]
   Genes: k141_20_15

3. Pyruvate,phosphate dikinase. (PPDK), EC 2.7.9.1
   ATP + Phosphate + Pyruvate => AMP + H+ + Phosphoenolpyruvate + Diphosphate  (cytosol)
   Genes: k141_17_70